39777.9 (emmamglass/Bacterial_Pathogens_GENRE_Database): Glucosinolate biosynthesis
Organism: Veillonella atypica
6 reactions and 1 gene.
The model file names no subsystems; reactions are grouped by the subsystem or pathway that their identifiers have in BiGG, VMH, KEGG or MetaCyc, so a group may be only a fragment of its pathway.
The model names genes by KEGG entries, such as vat:B7L28_00740. These are probably homologs, not this organism's own genes.

reaction | equation | compartment | EC | gene rule | PMID
rxn13975_c: 2-(2'-methylthio)ethylmalate hydroxymutase | 2-(2'-Methylthio)ethylmalate <-> 3-(2'-Methylthio)ethylmalate | cytosol | 5.4.4.- | vat:B7L28_00740 | -
rxn14156_c: 2-(3'-methylthio)heptylmalate hydroxymutase | 2-(7'-Methylthio)heptylmalate <-> 3-(7'-Methylthio)heptylmalate | cytosol | 5.4.4.- | vat:B7L28_00740 | -
rxn14059_c: 2-(3'-methylthio)butylmalate hydroxymutase | 2-(4'-Methylthio)butylmalate <-> 3-(4'-Methylthio)butylmalate | cytosol | 5.4.4.- | vat:B7L28_00740 | -
rxn14278_c: 2-(3'-methylthio)pentylmalate hydroxymutase | 2-(5'-Methylthio)pentylmalate <-> 3-(5'-Methylthio)pentylmalate | cytosol | 5.4.4.- | vat:B7L28_00740 | -
rxn13995_c: 2-(3'-methylthio)hexylmalate hydroxymutase | 2-(6'-Methylthio)hexylmalate <-> 3-(6'-Methylthio)hexylmalate | cytosol | 5.4.4.- | vat:B7L28_00740 | -
rxn14248_c: 2-(3'-methylthio)propylmalate hydroxymutase | 2-(3'-Methylthio)propylmalate <-> 3-(3'-Methylthio)propylmalate | cytosol | 5.4.4.- | vat:B7L28_00740 | -